ecoli_k12-draft (kshitijtandon/fisabio-gapseq-workshop): NAD de novo biosynthesis IV (anaerobic)
Organism: an organism or community that the file does not name
5 reactions and 5 genes.

1. ATP:nicotinamide-nucleotide adenylyltransferase, EC 2.7.7.1
   ATP + Nicotinamide ribonucleotide <=> PPi + NAD  (cytosol)
   Genes: NP_415172.1 or NP_418807.4

2. glycerone phosphate:iminosuccinate alkyltransferase (cyclizing), EC 2.5.1.72
   Iminoaspartate + Glycerone-phosphate => 2 H2O + Phosphate + Quinolinate  (cytosol)
   Genes: NP_415271.1

3. Nicotinate-nucleotide:pyrophosphate phosphoribosyltransferase (carboxylating), EC 2.4.2.19
   H+ + PRPP + Quinolinate => PPi + CO2 + Nicotinate ribonucleotide  (cytosol)
   Genes: NP_414651.1

4. ATP:nicotinamide-nucleotide adenylyltransferase, EC 2.7.7.1
   ATP + Nicotinate ribonucleotide <=> PPi + Deamido-NAD  (cytosol)
   Genes: NP_415172.1 or NP_418807.4

5. deamido-NAD+:ammonia ligase (AMP-forming), EC 6.3.1.5
   NH3 + ATP + Deamido-NAD => PPi + 2 H+ + NAD + AMP  (cytosol)
   Genes: NP_416254.1

Genes: NP_415172.1, NP_418807.4, NP_416254.1, NP_414651.1, NP_415271.1